Path2Models BMID000000142481: Benzoate degradation
Organism: Listeria monocytogenes N53-1
3 reactions and 3 genes.
The model assigns no subsystems; reactions are grouped by the KEGG pathway of their KEGG reaction, so a group may be only a fragment of its pathway. Arrows are two-way because the pipeline did not curate directions.

1. Acetyl-CoA:acetyl-CoA C-acetyltransferase (MNXR341_i), EC 2.3.1.16, 2.3.1.9
   CoA + acetoacetyl-CoA(4-) ⇌ 2 acetyl-CoA(4-)  (intracellular)
   Genes: BN419_1656
   KEGG R00238

2. acetaldehyde:NAD+ oxidoreductase (CoA-acetylating) (MNXR353_i), EC 1.2.1.10
   H(+) + NADH(2-) + acetyl-CoA(4-) ⇌ CoA + acetaldehyde + NAD(+)  (intracellular)
   Genes: BN419_1925
   KEGG R00228

3. R03966 (MNXR59574_i), EC 5.3.2.-, 5.3.2.6
   (3E)-2-oxohex-3-enedioate ⇌ (3E)-2-oxohex-3-enedioate  (intracellular)
   Genes: BN419_3046
   KEGG R03966

Genes: BN419_1656, BN419_3046, BN419_1925